One subsystem of 1437008.3 (emmamglass/PATHGENN), a genome-scale metabolic model of Streptococcus pyogenes STAB1102: 5 reactions and 3 genes.
The model file names no subsystems; reactions are grouped by the subsystem or pathway that their identifiers have in BiGG, VMH, KEGG or MetaCyc, so a group may be only a fragment of its pathway.
The model names genes by KEGG entries, such as rhj:HZY79_12550. These are probably homologs, not this organism's own genes.

- NAD + 4-(Phosphonooxy)-threonine <=> 2-Amino-3-oxo-4-phosphonooxybutyrate + NADH + H+ in the cytosol. NAD-dependent threonine 4-phosphate dehydrogenase (EC 1.1.1.262), encoded by rhj:HZY79_12550.
- H+ + 2-Amino-3-oxo-4-phosphonooxybutyrate => CO2 + 3-Amino-2-oxopropyl phosphate in the cytosol. rxn05116, encoded by rhj:HZY79_12550.
- Pyridoxal + ATP <=> Pyridoxal phosphate + ADP + H+ in the cytosol. Rxnbwi-11.D (EC 2.7.1.35), encoded by spg:SpyM3_0849 or spyh:L897_08080.
- Pyridoxol + ATP <=> Pyridoxine phosphate + ADP + H+ in the cytosol. 2.7.1.35 (Plastidal) (EC 2.7.1.-), encoded by spg:SpyM3_0849 or spyh:L897_08080.
- PM + ATP <=> Pyridoxamine phosphate + ADP + H+ in the cytosol. 2.7.1.35 (Plastidal), encoded by spg:SpyM3_0849 or spyh:L897_08080.

Subsystem: Vitamin B6 metabolism